Ribosome - Micrococcus sp. HOU01
KEGG pathway micu03010
Organism: Micrococcus sp. HOU01 (Prokaryotes > Bacteria > Actinomycetota > Micrococcus)
Projected from a reference pathway through KEGG orthologs, so not all of it need apply to this organism.
Only part of this genome's gene assignments is listed here.
Class: Genetic Information Processing > Translation

[Genes]
rplA (SOY78_03830): large subunit ribosomal protein L1 [K02863]
rplJ (SOY78_03835): large subunit ribosomal protein L10 [K02864]
rplK (SOY78_03825): large subunit ribosomal protein L11 [K02867]
rplN (SOY78_03940): large subunit ribosomal protein L14 [K02874]
rplO (SOY78_03980): large subunit ribosomal protein L15 [K02876]
rplP (SOY78_03925): large subunit ribosomal protein L16 [K02878]
rplQ (SOY78_04025): large subunit ribosomal protein L17 [K02879]
rplR (SOY78_03965): large subunit ribosomal protein L18 [K02881]
rplU (SOY78_07560): large subunit ribosomal protein L21 [K02888]
rplV (SOY78_03915): large subunit ribosomal protein L22 [K02890]
rplW (SOY78_03900): large subunit ribosomal protein L23 [K02892]
rplX (SOY78_03945): large subunit ribosomal protein L24 [K02895]
rpmA (SOY78_07555): large subunit ribosomal protein L27 [K02899]
rpmB (SOY78_02960): large subunit ribosomal protein L28 [K02902]
rpmC (SOY78_03930): large subunit ribosomal protein L29 [K02904]
rplC (SOY78_03890): large subunit ribosomal protein L3 [K02906]
rpmD (SOY78_03975): large subunit ribosomal protein L30 [K02907]
rpmF (SOY78_08160): large subunit ribosomal protein L32 [K02911]
rpmG (SOY78_02965): large subunit ribosomal protein L33 [K02913]
rpmH (SOY78_00925): large subunit ribosomal protein L34 [K02914]
rpmI (SOY78_05180): large subunit ribosomal protein L35 [K02916]
rpmJ (SOY78_04005): large subunit ribosomal protein L36 [K02919]
rplE (SOY78_03950): large subunit ribosomal protein L5 [K02931]
rplL (SOY78_03840): large subunit ribosomal protein L7/L12 [K02935]
rplI (SOY78_01040): large subunit ribosomal protein L9 [K02939]
rpsA (SOY78_07020): small subunit ribosomal protein S1 [K02945]
rpsK (SOY78_04015): small subunit ribosomal protein S11 [K02948]
rpsL (SOY78_03855): small subunit ribosomal protein S12 [K02950]
rpsM (SOY78_04010): small subunit ribosomal protein S13 [K02952]
rpsN (SOY78_02970): small subunit ribosomal protein S14 [K02954]
rpsO (SOY78_09055): small subunit ribosomal protein S15 [K02956]
rpsP (SOY78_08030): small subunit ribosomal protein S16 [K02959]
rpsQ (SOY78_03935): small subunit ribosomal protein S17 [K02961]
rpsR (SOY78_01035): small subunit ribosomal protein S18 [K02963]
rpsS (SOY78_03910): small subunit ribosomal protein S19 [K02965]
rpsB (SOY78_09240): small subunit ribosomal protein S2 [K02967]
rpsC (SOY78_03920): small subunit ribosomal protein S3 [K02982]
rpsD (SOY78_06095): small subunit ribosomal protein S4 [K02986]
rpsE (SOY78_03970): small subunit ribosomal protein S5 [K02988]
rpsF (SOY78_01025): small subunit ribosomal protein S6 [K02990]
rpsG (SOY78_03860): small subunit ribosomal protein S7 [K02992]
rpsH (SOY78_03955): small subunit ribosomal protein S8 [K02994]
rpsI (SOY78_04040): small subunit ribosomal protein S9 [K02996]
